One subsystem of blankName (SysBioChalmers/Yarrowia_Multifactor), a genome-scale metabolic model of Yarrowia lipolytica CLIB122: 3 reactions and 3 genes.

reaction | equation | compartment | EC | gene rule | PMID
phenylpyruvate decarboxylase | H+_p+1 + keto-phenylpyruvate + 2.31181 prot_Q6C9L5 => CO2 + phenylacetaldehyde | cytoplasm | - | YALI0D10131g | -
phenylpyruvate decarboxylase | H+_p+1 + keto-phenylpyruvate + 0.751488 prot_Q6CDI5 => CO2 + phenylacetaldehyde | cytoplasm | - | YALI0C00253g | -
phenylpyruvate decarboxylase | H+_p+1 + keto-phenylpyruvate + 0.568794 prot_Q6CA04 => CO2 + phenylacetaldehyde | cytoplasm | - | YALI0D06930g | -

Subsystem: Phenylalanine metabolism